Valine, leucine and isoleucine degradation in an organism or community that the file does not name
Subsystem of MEint283_SEED_model (celawson87/reverseEcology), a genome-scale metabolic model of an organism or community that the file does not name. It holds 10 reactions and 5 genes.
The model file names no subsystems; reactions are grouped by the subsystem or pathway that their identifiers have in BiGG, VMH, KEGG or MetaCyc, so a group may be only a fragment of its pathway.

1. (S)-3-Hydroxyisobutyryl-CoA hydro-lyase, EC 4.2.1.17
   Methacrylyl-CoA + H2O <=> (S)-3-Hydroxyisobutyryl-CoA  (cytosol_0)
   Genes: kb|g.261688.CDS.117 or kb|g.261688.CDS.276

2. (2S,3S)-3-hydroxy-2-methylbutanoyl-CoA:NAD+ oxidoreductase, EC 1.1.1.35
   2-methyl-3-hydroxy-butyryl-CoA + NAD <=> H+ + 2-Methylacetoacetyl-CoA + NADH  (cytosol_0)
   Genes: unknown gene and kb|g.261688.CDS.117

3. Propanoyl-CoA:acetyl-CoA C-acyltransferase, EC 2.3.1.16
   Propionyl-CoA + Acetyl-CoA <=> 2-Methylacetoacetyl-CoA + CoA  (cytosol_0)
   Genes: kb|g.261688.CDS.116

4. L-Leucine:2-oxoglutarate aminotransferase, EC 2.6.1.6
   2-Oxoglutarate + L-Leucine <=> 4MOP + L-Glutamate  (cytosol_0)
   Genes: kb|g.261688.CDS.590

5. L-Isoleucine:2-oxoglutarate aminotransferase, EC 2.6.1.42
   2-Oxoglutarate + L-Isoleucine <=> 3MOP + L-Glutamate  (cytosol_0)
   Genes: kb|g.261688.CDS.590

6. L-Valine:2-oxoglutarate aminotransferase, EC 2.6.1.6
   2-Oxoglutarate + L-Valine <=> 3-Methyl-2-oxobutanoate + L-Glutamate  (cytosol_0)
   Genes: kb|g.261688.CDS.590

7. 3-methylbutanoyl-CoA:enzyme N6-(dihydrolipoyl)lysine, EC 2.3.1.168
   Isovaleryl-CoA + Dihydrolipoamide <=> S-(3-Methylbutanoyl)-dihydrolipoamide-E + CoA  (cytosol_0)
   Genes: kb|g.261688.CDS.720

8. (S)-2-methylbutanoyl-CoA:enzyme N6-(dihydrolipoyl)lysine, EC 2.3.1.168
   Dihydrolipoamide + 2-Methylbutyryl-CoA <=> CoA + S-(2-Methylbutanoyl)-dihydrolipoamide-E  (cytosol_0)
   Genes: kb|g.261688.CDS.720

9. (2S,3S)-3-Hydroxy-2-methylbutanoyl-CoA hydro-liase, EC 4.2.1.17
   2-methyl-3-hydroxy-butyryl-CoA <=> H2O + Tiglyl-CoA  (cytosol_0)
   Genes: kb|g.261688.CDS.117 or kb|g.261688.CDS.276

10. 2-methylpropanoyl-CoA:enzyme N6-(dihydrolipoyl)lysine, EC 2.3.1.168
   Dihydrolipoamide + Isobutyryl-CoA <=> CoA + S-(2-Methylpropionyl)-dihydrolipoamide  (cytosol_0)
   Genes: kb|g.261688.CDS.720

Genes: kb|g.261688.CDS.117, kb|g.261688.CDS.276, kb|g.261688.CDS.590, kb|g.261688.CDS.720, kb|g.261688.CDS.116